AGORA2 Streptococcus agalactiae LMG 15081: Pyruvate metabolism
Organism: Streptococcus agalactiae LMG 15081
23 reactions and 35 genes.

1. aldehyde dehydrogenase (aminoacetaldehyde, nad[c]) (AACGLYDH), EC 1.2.1.3
   Aminoacetaldehyde + H2O + NAD+ <=> Glycine + 2 H+ + NADH  (cytosol)
   Genes: WP_000323650.1
   MetaNetX MNXR27865

2. acetate kinase (ACKr), EC 2.7.2.1
   Acetate + ATP <=> Acetyl phosphate + ADP  (cytosol)
   Genes: WP_000047535.1 or SAG0081_RS115140
   MetaNetX MNXR390

3. phosphotransacetylase (PTAr), EC 2.3.1.8
   Acetyl-CoA + phosphate <=> Acetyl phosphate + CoA  (cytosol)
   Genes: WP_032455382.1 or SAG0081_RS114025
   MetaNetX MNXR4502

4. acetoin dehydrogenase (ACTD), EC 1.1.1.5
   (R)-Acetoin + NAD+ => Diacetyl + H+ + NADH  (cytosol)
   Genes: SAG0081_RS120255
   MetaNetX MNXR15024

5. (R)-Acetoin racemase (ACTNR)
   (R)-Acetoin <=> (S)-Acetoin  (cytosol)
   Genes: WP_000106179.1 or SAG0081_RS110780

6. alcohol dehydrogenase (glycerol) (ALCD19), EC 1.1.1.1
   D-Glyceraldehyde + H+ + NADH <=> Glycerol + NAD+  (cytosol)
   Genes: QOR44_RS07990 or SAG0081_RS118755
   MetaNetX MNXR68334

7. S lactate acetaldehyde lyase formate forming (LACL)
   L-lactate => Acetaldehyde + Formate  (cytosol)
   Genes: SAG0081_RS115480

8. acetaldehyde dehydrogenase (acetylating) (ACALD), EC 1.2.1.10
   Acetaldehyde + CoA + NAD+ <=> Acetyl-CoA + H+ + NADH  (cytosol)
   Genes: SAG0081_RS118755
   MetaNetX MNXR353

9. Acetyl-CoA:carbon-dioxide ligase (ADP-forming) (ACCOACL), EC 6.4.1.2
   Acetyl-CoA + Carboxybiotin-carboxyl-carrier protein => Holocarboxylase (biotin covalent bound to Lys residue of apoC) + Malonyl-CoA  (cytosol)
   Genes: SAG0081_RS119475 and SAG0081_RS119480
   MetaNetX MNXR48676

10. L-Lactate dehydrogenase, irreversible (L_LACD)
   2 Ferricytochrome c + L-lactate => 2 Ferrocytochrome C + 2 H+ + Pyruvate  (cytosol)
   Genes: WP_000197049.1 or WP_017646391.1 or SAG0081_RS116205 or SAG0081_RS117115

11. 2-aceto-2-hydroxybutanoate synthase (ACHBS), EC 2.2.1.6
   2-Oxobutanoate + H+ + Pyruvate => (S)-2-Aceto-2-hydroxybutanoate + CO2  (cytosol)
   Genes: WP_000140346.1
   MetaNetX MNXR76182

12. D-Lactate Dehydrogenase (LDH_D), EC 1.1.1.28
   D-lactate + NAD+ <=> H+ + NADH + Pyruvate  (cytosol)
   Genes: SAG0081_RS118240 or SAG0081_RS118240
   Rhea 16372; KEGG R00704; MetaNetX MNXR101037

13. pyruvate formate lyase (PFL), EC 2.3.1.54
   CoA + Pyruvate => Acetyl-CoA + Formate  (cytosol)
   Genes: SAG0081_RS111715 or (SAG0081_RS113185 or SAG0081_RS114880)
   MetaNetX MNXR4175

14. L-Lactate dehydrogenase (ubiquinone) (L_LACD2), EC 1.1.2.3
   L-lactate + Ubiquinone-8 => Pyruvate + Ubiquinol-8  (cytosol)
   Genes: WP_000197049.1 or WP_017646391.1 or SAG0081_RS116205 or SAG0081_RS117115
   MetaNetX MNXR55668

15. L-Lactate dehydrogenase (menaquinone) (L_LACD3), EC 1.1.2.3
   L-lactate + Menaquinone 8 => Menaquinol 8 + Pyruvate  (cytosol)
   Genes: WP_000197049.1 or WP_017646391.1 or SAG0081_RS116205 or SAG0081_RS117115
   MetaNetX MNXR69304

16. Malic Enzyme (NADP) (ME2), EC 1.1.1.40
   L-malate + NADP+ => CO2 + NADPH + Pyruvate  (cytosol)
   Genes: SAG0081_RS111220
   Rhea 18256; KEGG R00216; MetaNetX MNXR101443

17. phosphoenolpyruvate carboxylase, reversible (PPCr), EC 4.1.1.31
   H+ + Oxaloacetate + phosphate <=> CO2 + H2O + Phosphoenolpyruvate  (cytosol)
   Genes: SAG0081_RS117925 or WP_000019267.1
   MetaNetX MNXR4381

18. Dihydroxyacetone phosphotransferase (DHAPT), EC 2.7.1.121
   glycerone + Phosphoenolpyruvate => Dihydroxyacetone phosphate + Pyruvate  (cytosol)
   Genes: SAG0081_RS112085 or SAG0081_RS112085 or SAG0081_RS112090 or SAG0081_RS112095
   MetaNetX MNXR1539

19. Pyrophosphate:acetate phosphotransferase (PPIACPT)
   Acetate + Diphosphate => Acetyl phosphate + phosphate  (cytosol)
   Genes: WP_000237848.1 or SAG0081_RS115955 or SAG0081_RS115755 or arcC
   MetaNetX MNXR8294

20. D-Lactate dehydrogenase irreversible (D_LACD), EC 1.1.2.4, 1.1.2.5
   2 Ferricytochrome c + D-lactate => 2 Ferrocytochrome C + 2 H+ + Pyruvate  (cytosol)
   Genes: SAG0081_RS118240
   MetaNetX MNXR68632

21. Hydroxyacylglutathione Hydrolase (GLYOX), EC 3.1.2.6
   H2O + (R)-S-lactoylglutathionate(1-) => Reduced glutathione + H+ + D-lactate  (cytosol)
   Genes: SAG0081_RS120250
   Rhea 25248; KEGG R01736; MetaNetX MNXR100353

22. Lactoylglutathione Lyase (LGTHL), EC 4.4.1.5
   Reduced glutathione + methylglyoxal => (R)-S-lactoylglutathionate(1-)  (cytosol)
   Genes: gloA or SAG0081_RS112840
   Rhea 19072; KEGG R02530; MetaNetX MNXR100355

23. D-lactate dehydrogenase (LDH_D2), EC 1.1.2.4
   D-lactate + Ubiquinone-8 => Pyruvate + Ubiquinol-8  (cytosol)
   Genes: SAG0081_RS118240
   MetaNetX MNXR69308

Genes: WP_000323650.1, SAG0081_RS118755, SAG0081_RS119475, SAG0081_RS119480, WP_000140346.1, WP_000047535.1, SAG0081_RS115140, SAG0081_RS120255, WP_000106179.1, SAG0081_RS110780, QOR44_RS07990, SAG0081_RS112085, SAG0081_RS112090, SAG0081_RS112095, SAG0081_RS118240, SAG0081_RS120250, SAG0081_RS115480, gloA, SAG0081_RS112840, WP_000197049.1, WP_017646391.1, SAG0081_RS116205, SAG0081_RS117115, SAG0081_RS111220, SAG0081_RS111715, SAG0081_RS113185, SAG0081_RS114880, SAG0081_RS117925, WP_000019267.1, WP_000237848.1, SAG0081_RS115955, SAG0081_RS115755, arcC, WP_032455382.1, SAG0081_RS114025